1163742.3 (emmamglass/PATHGENN): Pantothenate and CoA biosynthesis
Organism: Helicobacter pylori PeCan18
10 reactions and 7 genes.
The model file names no subsystems; reactions are grouped by the subsystem or pathway that their identifiers have in BiGG, VMH, KEGG or MetaCyc, so a group may be only a fragment of its pathway.
Identifiers like hca:HPPC18_01670 are KEGG genes, often of other species, which seem to stand in for this genome's matching genes.

1. 2,3-Dihydroxy-3-Methylbutanoate:Nadp+ Oxidoreductase (Isomerizing) (rxn33637_c), EC 1.1.1.86
   ALCTT + NADPH + H+ <=> 2,3-Dihydroxy-isovalerate + NADP  (cytosol)
   Genes: hca:HPPC18_01670

2. CoA:apo-[acyl-carrier-protein] pantetheinephosphotransferase (rxn06023_c), EC 2.7.8.-, 2.7.8.7
   apo-ACP + CoA <=> Adenosine 3-5-bisphosphate + ACP  (cytosol)
   Genes: hca:HPPC18_03990

3. 3-CH3-2-OXOBUTANOATE-OH-CH3-XFER-RXN (rxn30578_c), EC 2.1.2.11
   3-Methyl-2-oxobutanoate + H2O + 5-10-Methylenetetrahydrofolate <=> 2-Dehydropantoate + Tetrahydrofolate  (cytosol)
   Genes: hca:HPPC18_01940

4. ATP:pantothenate 4'-phosphotransferase (rxn02128_c), EC 2.7.1.33, 2.7.1.34
   Pantetheine + ATP <=> Phosphopantetheine + ADP + H+  (cytosol)
   Genes: hca:HPPC18_04240

5. Pantetheine-Phosphate Adenylyltransferase (rxn32643_c), EC 2.7.7.3
   Phosphopantetheine + ATP => Dephospho-CoA + PPi  (cytosol)
   Genes: hca:HPPC18_07220

6. Dephospho-Coa Kinase (rxn33067_c), EC 2.7.1.24
   ATP + Dephospho-CoA => ADP + CoA + H+  (cytosol)
   Genes: hca:HPPC18_04105

7. ATP:pantothenate 4'-phosphotransferase (rxn12510_c), EC 2.7.1.33
   ATP + PAN <=> 4-phosphopantothenate + ADP + H+  (cytosol)
   Genes: hca:HPPC18_04240

8. (R)-4'-Phosphopantothenate:L-Cysteine Ligase (rxn09177_c), EC 6.3.2.5
   4-phosphopantothenate + CTP + L-Cysteine => PPi + CMP + 2 H+ + (R)-4'-Phosphopantothenoyl-L-cysteine  (cytosol)
   Genes: hca:HPPC18_04150

9. ATP:pantothenate 4'-phosphotransferase (rxn03047_c), EC 2.7.1.33
   N-Pantothenoylcysteine + ATP <=> (R)-4'-Phosphopantothenoyl-L-cysteine + ADP + H+  (cytosol)
   Genes: hca:HPPC18_04240

10. N-[(R)-4'-Phosphopantothenoyl]-L-cysteine carboxy-lyase (rxn02341_c), EC 4.1.1.36
   (R)-4'-Phosphopantothenoyl-L-cysteine + H+ => CO2 + Phosphopantetheine  (cytosol)
   Genes: hca:HPPC18_04150

Genes: hca:HPPC18_01670, hca:HPPC18_07220, hca:HPPC18_04105, hca:HPPC18_03990, hca:HPPC18_01940, hca:HPPC18_04240, hca:HPPC18_04150